Phosphonate and phosphinate metabolism in an organism or community that the file does not name
Subsystem of bigg_universe (cdanielmachado/carveme), a genome-scale metabolic model of an organism or community that the file does not name. It holds 4 reactions.
The model file names no subsystems; reactions are grouped by the subsystem or pathway that their identifiers have in BiGG, VMH, KEGG or MetaCyc, so a group may be only a fragment of its pathway.

1. 2 aminoethylphosphonate pyruvate transaminase
   2-Aminoethylphosphonate + Pyruvate <-> L-Alanine + Phosphonoacetaldehyde  (cytosol)

2. Phosphonoaldehyde dehydrogenase   NADH
   NADH + O2 + Phosphonoacetaldehyde <-> H2O + NAD+ + Phosphonoacetate  (cytosol)

3. Phosphonoacetate hydrolase
   H2O + Phosphonoacetate <-> Acetate + Phosphate  (cytosol)

4. Phosphonoacetaldehyde hydrolase
   H2O + Phosphonoacetaldehyde <-> Acetaldehyde + Phosphate  (cytosol)